1196179.3 (emmamglass/PATHGENN): Arginine and proline metabolism
Organism: Listeria monocytogenes serotype 1/2a str. 99-6370
28 reactions and 39 genes.
The model file names no subsystems; reactions are grouped by the subsystem or pathway that their identifiers have in BiGG, VMH, KEGG or MetaCyc, so a group may be only a fragment of its pathway.
The model names genes by KEGG entries, such as aarg:Aargi30884_21960. These are probably homologs, not this organism's own genes.

1. Acetyl-Coa:Putrescine N-Acetyltransferase (rxn00855_c), EC 2.3.1.57
   Acetyl-CoA + Putrescine -> N-Acetylputrescine + CoA + H+  (cytosol)
   Genes: aarg:Aargi30884_21960 or cbol:CGC65_18015 or lmo:lmo0009 or fnu:FN1057 or lmn:LM5578_2599 or zpr:ZPR_3595

2. HPROa (rxn30397_c), EC 1.5.1.2
   trans-4-Hydroxy-L-proline + NAD <-> 3-Hydroxy-L-1-pyrroline-5-carboxylate + NADH + 2 H+  (cytosol)
   Genes: lmo:lmo1387 or lmo:lmo0396 or fpla:A4U99_07255

3. L-hydroxyproline dehydrogenase (NADP) (rxn30398_c), EC 1.5.1.2
   NADP + trans-4-Hydroxy-L-proline <-> NADPH + 2 H+ + 3-Hydroxy-L-1-pyrroline-5-carboxylate  (cytosol)
   Genes: lmo:lmo1387 or lmo:lmo0396 or fpla:A4U99_07255

4. Urea-1-carboxylate amidohydrolase (rxn00002_c), EC 3.5.1.54
   Allophanate + H2O + 3 H+ -> 2 NH3 + 2 CO2  (cytosol)
   Genes: ndp:E2C04_14660

5. Creatinine iminohydrolase (rxn02090_c), EC 3.5.4.1, 3.5.4.21
   Creatinine + H2O + H+ <-> N-Methylhydantoin + NH3  (cytosol)
   Genes: sfa:Sfla_2548

6. N-Methylimidazolidine-2,4-dione amidohydrolase (ATP-hydrolysing) (rxn02281_c), EC 3.5.2.14
   2 H2O + ATP + N-Methylhydantoin -> N-Carbamoylsarcosine + ADP + Phosphate + 2 H+  (cytosol)
   Genes: osg:BST96_03970

7. L-erythro-4-Hydroxyglutamate:2-oxoglutarate aminotransferase (rxn32253_c), EC 2.6.1.1, 2.6.1.23
   (2S,4R)-2-amino-4-hydroxypentanedioate + 2-Oxoglutarate <-> (2R)-2-hydroxy-4-oxopentanedioate + L-Glutamate  (cytosol)
   Genes: pfu:PF0522 or lmn:LM5578_2098

8. 2-N-acetyl-L-ornithine:2-oxoglutarate 5-aminotransferase (rxn30089_c), EC 2.6.1.11
   N-Acetylornithine + 2-Oxoglutarate <-> L-Glutamate + 2-Acetamido-5-oxopentanoate  (cytosol)
   Genes: lmo:lmo1588

9. 2-N-acetyl-L-ornithine:L-glutamate N-acetyltransferase (rxn38121_c), EC 2.3.1.35
   L-Glutamate + N-Acetylornithine <-> Ornithine + N-Acetyl-L-glutamate  (cytosol)
   Genes: lmn:LM5578_1737

10. L-Ornithine Ammonia-Lyase (Cyclizing; L-Proline-Forming) (rxn00471_c), EC 4.3.1.12
   Ornithine -> L-Proline + NH3  (cytosol)
   Genes: car:cauri_1343

11. 1-pyrroline-5-carboxylate reductase (rxn38909_c), EC 1.5.1.2
   L-Proline + NADP <-> 1-Pyrroline-5-carboxylate + NADPH + 2 H+  (cytosol)
   Genes: lmo:lmo1387 or lmo:lmo0396 or fpla:A4U99_07255

12. 1-pyrroline-5-carboxylate reductase (rxn38910_c), EC 1.5.1.2
   NAD + L-Proline <-> NADH + 2 H+ + 1-Pyrroline-5-carboxylate  (cytosol)
   Genes: lmo:lmo1387 or lmo:lmo0396 or fpla:A4U99_07255

13. Proline Racemase (rxn00933_c), EC 5.1.1.4
   L-Proline -> D-Proline  (cytosol)
   Genes: hdi:HDIA_0807

14. Carbamoyl-phosphate:L-ornithine carbamoyltransferase (rxn28051_c), EC 2.1.3.3
   Ornithine + Carbamoylphosphate -> Citrulline + Phosphate + H+  (cytosol)
   Genes: kcr:Kcr_0501 or lmo:lmo1587

15. ACETYLGLUTKIN-RXN (rxn30332_c), EC 2.7.2.8
   N-Acetyl-L-glutamate + ATP <-> ADP + n-acetylglutamyl-phosphate  (cytosol)
   Genes: lmn:LM5578_1736

16. N-Acetyl-G-Glutamyl-Phosphate Reductase, Irreversible, Mitochondrial (rxn30339_c), EC 1.2.1.38
   NADPH + n-acetylglutamyl-phosphate + H+ <-> NADP + 2-Acetamido-5-oxopentanoate + Phosphate  (cytosol)
   Genes: lmo:lmo1591

17. Amino-Acid N-Acetyltransferase (rxn33610_c), EC 2.3.1.1
   Acetyl-CoA + L-Glutamate -> CoA + H+ + N-Acetyl-L-glutamate  (cytosol)
   Genes: lmn:LM5578_1737

18. ATP-L-glutamate 5-phosphotransferase (rxn38123_c), EC 2.7.2.11
   ATP + L-Glutamate <-> L-Glutamyl 5-phosphate + ADP  (cytosol)
   Genes: lmo:lmo1260

19. Glutamate-5-Semialdehyde Dehydrogenase, Glyoxysome (rxn34567_c), EC 1.2.1.41
   NADPH + H+ + L-Glutamyl 5-phosphate -> L-Glutamate5-semialdehyde + NADP + Phosphate  (cytosol)
   Genes: lmn:LM5578_1397

20. rxn05124 (rxn05124_c), EC 1.4.3.-, 1.4.3.M3
   gamma-L-Glutamylputrescine + H2O + O2 -> gamma-glutamyl-gamma-butyraldehyde + NH3 + H2O2  (cytosol)
   Genes: bac:BamMC406_5161

21. 4-Guanidinobutanamide amidohydrolase (rxn38142_c), EC 3.5.1.4
   4-Guanidinobutanamide + H2O -> 4-Guanidinobutanoate + NH3  (cytosol)
   Genes: lmn:LM5578_0257 or lagg:B0E33_10030 or lmn:LM5578_0928 or fbt:D770_25305

22. Creatinine amidohydrolase (rxn01374_c), EC 3.5.2.10
   Creatinine + H2O <-> Creatine  (cytosol)
   Genes: lmn:LM5578_2169 or crs:FQB35_12790 or lmn:LM5578_0213

23. ATP:creatine N-phosphotransferase (rxn19327_c), EC 2.7.3.2
   ATP + Creatine <-> Phosphocreatine + ADP + H+  (cytosol)
   Genes: opr:Ocepr_1794

24. D-Aspartate:2-oxoglutarate aminotransferase (rxn03426_c), EC 2.6.1.21
   D-Aspartate + 4-Hydroxy-2-oxoglutarate <-> 4-Hydroxy-L-glutamate + Oxaloacetate  (cytosol)
   Genes: lmn:LM5578_1766

25. ARGININE-DEIMINASE-RXN (rxn33448_c), EC 3.5.3.6
   H2O + L-Arginine -> NH3 + Citrulline  (cytosol)
   Genes: lmn:LM5578_2973

26. ARGDC (rxn35371_c), EC 4.1.1.19
   L-Arginine + H+ <-> CO2 + Agmatine  (cytosol)
   Genes: spor:SporoP33_09465

27. AGMATINE-DEIMINASE-RXN (rxn30602_c), EC 3.5.3.12
   Agmatine + H2O -> N-Carbamoylputrescine + NH3  (cytosol)
   Genes: lmo:lmo0040 or lmn:LM5578_2978

28. trans-4-Hydroxy-L-proline 2-epimerase (rxn02360_c), EC 5.1.1.8
   trans-4-Hydroxy-L-proline <-> cis-4-Hydroxy-D-proline  (cytosol)
   Genes: mpc:Mar181_0042

Genes: aarg:Aargi30884_21960, cbol:CGC65_18015, lmo:lmo0009, fnu:FN1057, lmn:LM5578_2599, zpr:ZPR_3595, lmo:lmo1591, lmo:lmo1387, lmo:lmo0396, fpla:A4U99_07255, ndp:E2C04_14660, sfa:Sfla_2548, pfu:PF0522, lmn:LM5578_2098, lmo:lmo1588, bac:BamMC406_5161, opr:Ocepr_1794, lmn:LM5578_0257, lagg:B0E33_10030, lmn:LM5578_0928, fbt:D770_25305, osg:BST96_03970, car:cauri_1343, lmn:LM5578_2169, crs:FQB35_12790, lmn:LM5578_0213, kcr:Kcr_0501, lmo:lmo1587, lmo:lmo0040, lmn:LM5578_2978, lmn:LM5578_1736, lmn:LM5578_1766, hdi:HDIA_0807, lmn:LM5578_1737, lmo:lmo1260, lmn:LM5578_2973, spor:SporoP33_09465, lmn:LM5578_1397, mpc:Mar181_0042